Phenylalanine metabolism in Helicobacter pylori GAM118Bi
Subsystem of AGORA2 Helicobacter pylori GAM118Bi, a genome-scale metabolic model of Helicobacter pylori GAM118Bi, version 2.01. It holds 10 reactions and 12 genes.
Reactions are grouped by the subsystem they have in other AGORA2 strains.

1. 3-deoxy-D-arabino-heptulosonate 7-phosphate synthetase, EC 4.1.2.15
   D-Erythrose 4-phosphate + H2O + Phosphoenolpyruvate → 2-Dehydro-3-deoxy-D-arabino-heptonate 7-phosphate + phosphate  (cytoplasm)
   Genes: unknown genes and HMPREF1399_RS02690
   MetaNetX MNXR1486

2. 3-dehydroquinate synthase, EC 4.2.3.4
   2-Dehydro-3-deoxy-D-arabino-heptonate 7-phosphate → 3-Dehydroquinate + phosphate  (cytoplasm)
   Genes: HMPREF1399_RS09485 or WP_001936214.1
   MetaNetX MNXR1594

3. 3-dehydroquinate dehydratase, irreversible, EC 4.2.1.10
   3-Dehydroquinate → 3-Dehydroshikimate + H2O  (cytoplasm)
   Genes: HMPREF1399_RS08860 or WP_000699284.1
   MetaNetX MNXR55233

4. shikimate dehydrogenase, EC 1.1.1.25
   3-Dehydroshikimate + H+ + NADPH ⇌ NADP+ + Shikimate  (cytoplasm)
   Genes: HMPREF1399_RS04170 or WP_001935308.1
   MetaNetX MNXR55917

5. shikimate kinase, EC 2.7.1.71
   ATP + Shikimate → ADP + H+ + Shikimate 5-phosphate  (cytoplasm)
   Genes: 1159027.3.571_1.peg
   MetaNetX MNXR4842

6. 3-phosphoshikimate 1-carboxyvinyltransferase, EC 2.5.1.19
   Phosphoenolpyruvate + Shikimate 5-phosphate ⇌ 5-O-(1-Carboxyvinyl)-3-phosphoshikimate + phosphate  (cytoplasm)
   Genes: 1159027.3.98_6.peg
   MetaNetX MNXR4464

7. chorismate synthase, EC 4.2.3.5
   5-O-(1-Carboxyvinyl)-3-phosphoshikimate → chorismate + phosphate  (cytoplasm)
   Genes: 1159027.3.283_9.peg
   MetaNetX MNXR1160

8. chorismate mutase, EC 5.4.99.5
   chorismate → Prephenate  (cytoplasm)
   Genes: 1159027.3.1597_10.peg
   MetaNetX MNXR1159

9. L-arogenate:2-oxoglutarate aminotransferase, EC 2.6.1.57
   L-Arogenate + Oxaloacetate ⇌ L-aspartate + Prephenate  (cytoplasm)
   Genes: 1159027.3.519_21.peg
   MetaNetX MNXR8691

10. Phenylalanine Transaminase, EC 2.6.1.1, 2.6.1.42, 2.6.1.5, 2.6.1.57, 2.6.1.58, 2.6.1.9
   2-Oxoglutarate + L-phenylalanine ⇌ L-glutamate + keto-phenylpyruvate  (cytoplasm)
   Genes: 1159027.3.519_21.peg
   Rhea 25155; KEGG R00694; MetaNetX MNXR102631

Genes: 1159027.3.1597_10.peg, 1159027.3.283_9.peg, HMPREF1399_RS02690, HMPREF1399_RS09485, WP_001936214.1, HMPREF1399_RS08860, WP_000699284.1, 1159027.3.519_21.peg, 1159027.3.98_6.peg, HMPREF1399_RS04170, WP_001935308.1, 1159027.3.571_1.peg